Cardiolipin Biosynthesis CL(14:1(9Z)/15:0/18:0/22:0) (SMP0097152, PW098175)

Organism: Drosophila melanogaster
Category: Metabolite Pathway / Metabolic

Summary
Cardiolipin (CL) is an important component of the inner mitochondrial membrane where it constitutes about 20% of the total lipid composition. It is essential for the optimal function of numerous enzymes that are involved in mitochondrial energy metabolism (Wikipedia). Cardiolipin biosynthesis occurs mainly in the mitochondria, but there also exists an alternative synthesis route for CDP-diacylglycerol that takes place in the endoplasmic reticulum. This second route may supplement this pathway. All membrane-localized enzymes are coloured dark green in the image. First, dihydroxyacetone phosphate (or glycerone phosphate) from glycolysis is used by the cytosolic enzyme glycerol-3-phosphate dehydrogenase [NAD(+)] to synthesize sn-glycerol 3-phosphate. Second, the mitochondrial outer membrane enzyme glycerol-3-phosphate acyltransferase esterifies an acyl-group to the sn-1 position of sn-glycerol 3-phosphate to form 1-acyl-sn-glycerol 3-phosphate (lysophosphatidic acid or LPA). Third, the enzyme 1-acyl-sn-glycerol-3-phosphate acyltransferase converts LPA into phosphatidic acid (PA or 1,2-diacyl-sn-glycerol 3-phosphate) by esterifying an acyl-group to the sn-2 position of the glycerol backbone. PA is then transferred to the inner mitochondrial membrane to continue cardiolipin synthesis. Fourth, magnesium-dependent phosphatidate cytidylyltransferase catalyzes the conversion of PA into CDP-diacylglycerol. Fifth, CDP-diacylglycerol--glycerol-3-phosphate 3-phosphatidyltransferase synthesizes phosphatidylglycerophosphate (PGP). Sixth, phosphatidylglycerophosphatase and protein-tyrosine phosphatase dephosphorylates PGP to form phosphatidylglycerol (PG). Last, cardiolipin synthase catalyzes the synthesis of cardiolipin by transferring a phosphatidyl group from a second CDP-diacylglycerol to PG. It requires a divalent metal cation cofactor.

Reactions
1. NADH + Dihydroxyacetone phosphate + Hydrogen Ion => NAD + Glycerol 3-phosphate; catalyst: Glycerol-3-phosphate dehydrogenase [NAD(+)], cytoplasmic (Gpdh)
2. Myristoleoyl-CoA + Glycerol 3-phosphate => Coenzyme A + LPA(14:1(9Z)/0:0); catalyst: BcDNA.GH07066 (mino)
3. Pentadecanoyl-CoA + LPA(14:1(9Z)/0:0) => Coenzyme A + PA(14:1(9Z)/15:0); catalyst: 1-acyl-sn-glycerol-3-phosphate acyltransferase (Agpat1)
4. Transport: PA(14:1(9Z)/15:0) [Mitochondrial Outer Membrane] => PA(14:1(9Z)/15:0) [Mitochondrial Inner Membrane]
5. Cytidine triphosphate + PA(14:1(9Z)/15:0) => CDP-DG(14:1(9Z)/15:0) + Pyrophosphate; catalyst: Phosphatidate cytidylyltransferase (CdsA-RA); EC 2.7.7.41
6. CDP-DG(14:1(9Z)/15:0) + Glycerol 3-phosphate => Cytidine monophosphate + PGP(14:1(9Z)/15:0); catalyst: CDP-diacylglycerol--glycerol-3-phosphate 3-phosphatidyltransferase (PL D); EC 2.7.8.5
7. Water + PGP(14:1(9Z)/15:0) => PG(14:1(9Z)/15:0) + Phosphate; catalyst: Phosphatidylglycerophosphatase and protein-tyrosine phosphatase 1 (PTPMT1)
8. CDP-DG(18:0/22:0) + PG(14:1(9Z)/15:0) => Cytidine monophosphate + CL(14:1(9Z)/15:0/18:0/22:0); catalyst: Probable cardiolipin synthase (CMP-forming) (CLS)

Linked pathways
Glycolysis via Dihydroxyacetone phosphate

Proteins
Phosphatidate cytidylyltransferase (CdsA-RA, B6IDT4); BcDNA.GH07066 (mino, Q9Y137); 1-acyl-sn-glycerol-3-phosphate acyltransferase (Agpat1, Q9VYJ4); Glycerol-3-phosphate dehydrogenase [NAD(+)], cytoplasmic (Gpdh, Q9VML0); CDP-diacylglycerol--glycerol-3-phosphate 3-phosphatidyltransferase (PL D, Q9VE36); Phosphatidylglycerophosphatase and protein-tyrosine phosphatase 1 (PTPMT1, Q9VCI6); Probable cardiolipin synthase (CMP-forming) (CLS, Q9VBN4)

Metabolites
CDP-DG(14:1(9Z)/15:0); CDP-DG(18:0/22:0); CL(14:1(9Z)/15:0/18:0/22:0); Coenzyme A; Cytidine monophosphate; Cytidine triphosphate; Dihydroxyacetone phosphate; Glycerol 3-phosphate; Hydrogen Ion; LPA(14:1(9Z)/0:0); Myristoleoyl-CoA; NAD; NADH; PA(14:1(9Z)/15:0); PG(14:1(9Z)/15:0); PGP(14:1(9Z)/15:0); Pentadecanoyl-CoA; Phosphate; Pyrophosphate; Water

References
PMID 21676256, PMID 22409430, PMID 21985965, PMID 10731132, PMID 12537568, PMID 12537572